One subsystem of 272563.120.PATRIC.KEGGprot.bhi (csbl/cdifficile_diet_interactions), a genome-scale metabolic model of an organism or community that the file does not name: 4 reactions and 8 genes.
The model file names no subsystems; reactions are grouped by the subsystem or pathway that their identifiers have in BiGG, VMH, KEGG or MetaCyc, so a group may be only a fragment of its pathway.
Gene identifiers with a prefix, such as vei:Veis_0353, appear to be sequence matches in KEGG and can belong to other species.

reaction | equation | compartment | EC | gene rule | PMID
Acylamide aminohydrolase | Benzamide + H2O → NH3 + Benzoate | cytosol | 3.5.1.4 | vei:Veis_0353 or lagg:B0E33_10030 or fbt:D770_25305 | -
Nitrile aminohydrolase | Cyanobenzene + 2 H2O ⇌ NH3 + Benzoate | cytosol | 3.5.5.1 | cdf:CD630_28420 or lrs:PX52LOC_04805 | -
3-hydroxy-5-oxohexanoyl-CoA:acetate CoA-transferase | 3-Hydroxy-5-oxohexanoate + Acetyl-CoA ⇌ 3-Hydroxy-5-oxohexanoyl-CoA + Acetate | cytosol | 2.8.3.-, 2.8.3.8 | cdf:CD630_26770 or cdf:CD630_26780 | -
4-Hydroxybenzoate Carboxy-Lyase (Phenol-Forming) | 4-Hydroxybenzoate + H+ → Phenol + CO2 | cytosol | 4.1.1.61 | din:Selin_2041 | -

Genes: vei:Veis_0353, lagg:B0E33_10030, fbt:D770_25305, cdf:CD630_26770, cdf:CD630_26780, cdf:CD630_28420, lrs:PX52LOC_04805, din:Selin_2041

Subsystem: Aminobenzoate degradation